glucosylglycerol biosynthesis in an organism or community that the file does not name
Subsystem of MGYG000308428.gff (ParkinsonLab/ChickenGIT_modeling), a genome-scale metabolic model of an organism or community that the file does not name. It holds 5 reactions and 1 gene.

- Glucose-1-phosphate <-> D-glucose-6-phosphate in the cytosol. alpha-D-Glucose 1-phosphate 1,6-phosphomutase (EC 5.4.2.2, 2.7.5.1), encoded by MGYG000308428_8_57136_55766.
- Ribose 1-phosphate <-> ribose-5-phosphate in the cytosol. D-Ribose 1,5-phosphomutase (EC 5.4.2.2, 2.7.5.1), encoded by MGYG000308428_8_57136_55766.
- alpha-D-Hexose 1-phosphate <-> alpha-D-Hexose 6-phosphate in the cytosol. alpha-D-Hexose 1-phosphate 1,6-phosphomutase (EC 5.4.2.2, 2.7.5.1), encoded by MGYG000308428_8_57136_55766.
- Glucose-1-phosphate <-> beta-D-Glucose 6-phosphate in the cytosol. alpha-D-glucose 1,6-phosphomutase (EC 5.4.2.2, 2.7.5.1), encoded by MGYG000308428_8_57136_55766.
- Ribose 1-phosphate <-> alpha-D-Ribose 5-phosphate in the cytosol. D-Ribose 1,5-phosphomutase (EC 5.4.2.2, 2.7.5.1), encoded by MGYG000308428_8_57136_55766.